Generated by homology with MetaCyc database (JunGeng/Microbiota-D3): inosine-5'-phosphate biosynthesis I
Organism: Parabacteroides distasonis ATCC 8503
4 reactions and 3 genes.

- IMP + H2O ⇌ 5-formamido-1-(5-phospho-D-ribosyl)-imidazole-4-carboxamide in the system. inosine monophosphate cyclohydrolase;IMP cyclohydrolase (EC 3.5.4.10), encoded by purH [WP_005854829.1].
- 5-amino-1-(5-phospho-D-ribosyl)imidazole-4-carboxamide + FORMYL-THF-GLU-N ⇌ 5-formamido-1-(5-phospho-D-ribosyl)-imidazole-4-carboxamide + H4PteGlun in the system. phosphoribosylaminoimidazolecarboxamide formyltransferase;AICAR transformylase;aminoimidazole carboxamide ribonucleotide formyltransferase (EC 2.1.2.3), encoded by purH [WP_005854829.1].
- ATP + L-aspartate + 5-amino-1-(5-phospho-D-ribosyl)imidazole-4-carboxylate → ADP + 5'-phosphoribosyl-4-(N-succinocarboxamide)-5-aminoimidazole + H+ + phosphate in the system. phosphoribosylaminoimidazole-succinocarboxamide synthase;phosphoribosylamidoimidazole-succinocarboxamide synthetase (EC 6.3.2.6), encoded by WP_005864727.1.
- 5'-phosphoribosyl-4-(N-succinocarboxamide)-5-aminoimidazole ⇌ 5-amino-1-(5-phospho-D-ribosyl)imidazole-4-carboxamide + fumarate in the system. adenylosuccinate lyase;SAICAR lyase;5'-phosphoribosyl-4-(N-succinocarboxamide)-5-aminoimidazole lyase (EC 4.3.2.2), encoded by WP_005858936.1.

Genes: purH, WP_005858936.1, WP_005864727.1